testcomputeFluxSplitsData (opencobra/cobratoolbox): Cholesterol metabolism
Organism: Homo sapiens
16 reactions and 16 genes.

reaction | equation | compartment | EC | gene rule | PMID
Hydroxymethylglutaryl Coenzyme A Synthase (Ir) | H2O + Acetyl Coenzyme A + Acetoacetyl Coenzyme A => H+ + CoA + Hydroxymethylglutaryl Coenzyme A | cytosol | 4.1.3.5 | HMGCS1 or HMGCS1 | 1358203
(R)-Mevalonate:NADP+ Oxidoreductase (Coa Acylating) | 2 NADP+ + CoA + (R)-Mevalonate <=> 2 H+ + 2 NADPH + Hydroxymethylglutaryl Coenzyme A | cytosol | 1.1.1.34 | HMGCR | 10698924, 11108725, 12454262, 3745272, 3883347
Hydroxymethylglutaryl Coenzyme A Lyase | Hydroxymethylglutaryl Coenzyme A => Acetyl Coenzyme A + Acetoacetate | mitochondrion | 4.1.3.4 | HMGCL or HMGCLL1 | 11129331
Acetoacetate:Coa Ligase (AMP-Forming) | CoA + Acetoacetate + ATP => Acetoacetyl Coenzyme A + AMP + Diphosphate | mitochondrion | 6.2.1.16 | AACS | 4073493
Squalene Synthase | H+ + NADPH + 2 Farnesyl Diphosphate => NADP+ + 2 Diphosphate + Squalene | endoplasmic reticulum | 2.5.1.21 | FDFT1 | 1318747
Squalene Epoxidase, Endoplasmic Reticular (NADP) | Oxygen + H+ + NADPH + Squalene => H2O + NADP+ + Squalene 2,3-Epoxide | endoplasmic reticulum | 1.14.99.7 | SQLE | 1964954
Lanosterol Synthase | Squalene 2,3-Epoxide => Lanosterol | endoplasmic reticulum | 5.4.99.7 | LSS | 17925399, 17925400, 18830876, 18830877
(S)-3-Hydroxy-3-Methylglutaryl Coenzyme A Acetoacetyl Coenzyme A-Lyase (Coa-Acetylating) Synthesis And Degradation of Ketone Bodies Valine, Leucine And Isoleucine Degradation | H+ + CoA + Hydroxymethylglutaryl Coenzyme A <=> Acetyl Coenzyme A + Acetoacetyl Coenzyme A + H2O | peroxisome | 2.3.3.10 | HMGCS1 | 11087424, 11108725, 1358203, 7893153
Acetyl Coenzyme A C-Acetyltransferase, Mitochondrial | 2 Acetyl Coenzyme A => CoA + Acetoacetyl Coenzyme A | peroxisome | 2.3.1.9 | KRT17 | 11108725
Hydrolysis of Cholesteryl Docosahexanoate, Cholesterol-Ester (22:6, Delta 4, 7, 10, 13, 16, 19) | H2O + Cholesteryl Docosahexanoate, Cholesterol-Ester (22:6, Delta 4,7,10,13,16,19) => H+ + Cholesterol + Cervonic Acid, C22:6 N-3 | lysosome | 3.1.1.13 | LIPA or CEL | 377822
Dimethylallyltranstransferase | Isopentenyl Diphosphate + Dimethylallyl Diphosphate => Diphosphate + Geranyl Diphosphate | cytosol | 2.5.1.1 | GGPS1 | 17477828, 17477829
Geranyltranstransferase | Isopentenyl Diphosphate + Geranyl Diphosphate => Diphosphate + Farnesyl Diphosphate | cytosol | 2.5.1.10 | GGPS1 | 17477828, 17477829
HMR 1557 | Oxygen + H+ + NADH + 5Alpha-Cholest-7-En-3Beta-Ol => 2 H2O + NAD+ + Cholesta-5,7-Dien-3Beta-Ol | cytosol | 1.14.21.6 | SC5D | 11731337, 7946524
Cholesterol:NADP+ Delta7-Oxidoreductase | H+ + NADPH + Cholesta-5,7-Dien-3Beta-Ol => NADP+ + Cholesterol | cytosol | 1.3.1.21 | DHCR7 | 15670717, 7946524, 9465114
24-Dehydrocholesterol Reductase [Precursor] | FADH2 + 5Alpha-Cholesta-7,24-Dien-3Beta-Ol => FAD + 5Alpha-Cholest-7-En-3Beta-Ol | endoplasmic reticulum | 2.3.1.42 | DHCR24 or CYP7A1 | 17984220, 19520779, 19520780
Lanosterol D24-Reductase | NADP+ + 5Alpha-Cholest-7-En-3Beta-Ol <=> H+ + NADPH + 5Alpha-Cholesta-7,24-Dien-3Beta-Ol | endoplasmic reticulum | 1.3.1.72 | DHCR24 | 7946524